Pentose phosphate pathway - Paenibacillus sp. IHBB 10380
KEGG pathway pih00030
Organism: Paenibacillus sp. IHBB 10380 (Prokaryotes > Bacteria > Bacilli > Paenibacillus)
Projected from a reference pathway through KEGG orthologs, so not all of it need apply to this organism.
Class: Metabolism > Carbohydrate metabolism

[Pentose phosphate pathway (Pentose phosphate cycle) (module M00004, complete in this genome)]
Step 1: beta-D-Glucose 6-phosphate => D-Glucono-1,5-lactone 6-phosphate. beta-D-Glucose 6-phosphate + NADP+ <=> D-Glucono-1,5-lactone 6-phosphate + NADPH + H+ (R02736, EC 1.1.1.363, 1.1.1.49). Catalysed by glucose-6-phosphate 1-dehydrogenase: UB51_18240. Alternatively: beta-D-Glucose 6-phosphate + NAD+ <=> D-Glucono-1,5-lactone 6-phosphate + NADH + H+ (R10907, EC 1.1.1.363). Catalysed by glucose-6-phosphate 1-dehydrogenase: UB51_18240.
Step 2: D-Glucono-1,5-lactone 6-phosphate => 6-Phospho-D-gluconate. D-Glucono-1,5-lactone 6-phosphate + H2O <=> 6-Phospho-D-gluconate (R02035, EC 3.1.1.31). Catalysed by 6-phosphogluconolactonase: UB51_11660, UB51_24060.
Step 3: 6-Phospho-D-gluconate => D-Ribulose 5-phosphate. 6-Phospho-D-gluconate + NADP+ <=> D-Ribulose 5-phosphate + CO2 + NADPH + H+ (R01528, EC 1.1.1.44). Catalysed by 6-phosphogluconate dehydrogenase: UB51_04195, UB51_00170, UB51_09735. Alternatively: 6-Phospho-D-gluconate + NAD+ <=> D-Ribulose 5-phosphate + CO2 + NADH + H+ (R10221, EC 1.1.1.343). Catalysed by 6-phosphogluconate dehydrogenase: UB51_04195, UB51_00170, UB51_09735.
Step 4: D-Ribulose 5-phosphate <=> D-Xylulose 5-phosphate (R01529, EC 5.1.3.1). Catalysed by ribulose-phosphate 3-epimerase: UB51_04455.
Step 5: From the product of step 3: D-Ribulose 5-phosphate <=> D-Ribose 5-phosphate. D-Ribose 5-phosphate <=> D-Ribulose 5-phosphate (R01056, EC 5.3.1.6). Catalysed by ribose 5-phosphate isomerase A: UB51_13545; ribose 5-phosphate isomerase B: UB51_20365.
Step 6: D-Ribose 5-phosphate + D-Xylulose 5-phosphate <=> Sedoheptulose 7-phosphate + D-Glyceraldehyde 3-phosphate. Sedoheptulose 7-phosphate + D-Glyceraldehyde 3-phosphate <=> D-Ribose 5-phosphate + D-Xylulose 5-phosphate (R01641, EC 2.2.1.1). Catalysed by transketolase: UB51_16475, UB51_14580, UB51_14585.
Step 7: Sedoheptulose 7-phosphate + D-Glyceraldehyde 3-phosphate <=> D-Erythrose 4-phosphate + D-Fructose 6-phosphate (R08575, EC 2.2.1.2). Catalysed by transaldolase: UB51_09665, UB51_09730.
Step 8: D-Erythrose 4-phosphate + D-Xylulose 5-phosphate <=> D-Fructose 6-phosphate + D-Glyceraldehyde 3-phosphate. D-Fructose 6-phosphate + D-Glyceraldehyde 3-phosphate <=> D-Erythrose 4-phosphate + D-Xylulose 5-phosphate (R01067, EC 2.2.1.1). Catalysed by transketolase: UB51_16475, UB51_14580, UB51_14585.
Step 9: D-Fructose 6-phosphate <=> alpha-D-Glucose 6-phosphate. alpha-D-Glucose 6-phosphate <=> D-Fructose 6-phosphate (R13199, EC 5.3.1.9). Catalysed by glucose-6-phosphate isomerase: UB51_16465.
Step 10: alpha-D-Glucose 6-phosphate <=> beta-D-Glucose 6-phosphate (R02739, EC 5.3.1.9). Catalysed by glucose-6-phosphate isomerase: UB51_16465.

[Formaldehyde assimilation, ribulose monophosphate pathway (module M00345, partly present)]
Step 1: D-Ribulose 5-phosphate + Formaldehyde <=> D-arabino-Hex-3-ulose 6-phosphate. Reaction R05338. No gene is listed for this step.
Step 2: D-arabino-Hex-3-ulose 6-phosphate <=> D-Fructose 6-phosphate. Reaction R05339. No gene is listed for this step.
Step 3: D-Fructose 6-phosphate => D-Fructose 1,6-bisphosphate. ATP + D-Fructose 6-phosphate <=> ADP + D-Fructose 1,6-bisphosphate (R00756, EC 2.7.1.11). Catalysed by 6-phosphofructokinase 1: UB51_14325.
Step 4: D-Fructose 1,6-bisphosphate <=> D-Glyceraldehyde 3-phosphate. D-Fructose 1,6-bisphosphate <=> Glycerone phosphate + D-Glyceraldehyde 3-phosphate (R01068, EC 4.1.2.13). Catalysed by fructose-bisphosphate aldolase, class II: UB51_22675.

[Further reactions]
  D-Ribose 5-phosphate <=> 5-Phospho-alpha-D-ribose 1-diphosphate. ATP + D-Ribose 5-phosphate <=> AMP + 5-Phospho-alpha-D-ribose 1-diphosphate (R01049, EC 2.7.6.1). Catalysed by ribose-phosphate pyrophosphokinase: UB51_22290, UB51_22865.
  2-Dehydro-3-deoxy-D-gluconate => 2-Dehydro-3-deoxy-6-phospho-D-gluconate. ATP + 2-Dehydro-3-deoxy-D-gluconate <=> ADP + 2-Dehydro-3-deoxy-6-phospho-D-gluconate (R01541, EC 2.7.1.45). Catalysed by 2-dehydro-3-deoxygluconokinase: UB51_23340.
  alpha-D-Glucose 6-phosphate <=> beta-D-Fructose 6-phosphate (R02740, EC 5.3.1.9). Catalysed by glucose-6-phosphate isomerase: UB51_16465.
  D-Gluconic acid => 6-Phospho-D-gluconate. ATP + D-Gluconic acid <=> ADP + 6-Phospho-D-gluconate (R01737, EC 2.7.1.12). Catalysed by gluconokinase: UB51_13920, UB51_00155.
  D-Ribose <=> D-Ribose 5-phosphate. ATP + D-Ribose <=> ADP + D-Ribose 5-phosphate (R01051, EC 2.7.1.15). Catalysed by ribokinase: UB51_13820, UB51_03250, UB51_09120.
  alpha-D-Ribose 1-phosphate <=> D-Ribose 5-phosphate (R01057, EC 5.4.2.2, 5.4.2.7). Catalysed by phosphoglucomutase: UB51_20240; phosphopentomutase: UB51_09980, UB51_05135, UB51_21470.
  2-Deoxy-D-ribose 1-phosphate <=> 2-Deoxy-D-ribose 5-phosphate (R02749, EC 5.4.2.7). Catalysed by phosphopentomutase: UB51_09980, UB51_05135, UB51_21470.
  2-Deoxy-D-ribose 5-phosphate <=> D-Glyceraldehyde 3-phosphate. 2-Deoxy-D-ribose 5-phosphate <=> D-Glyceraldehyde 3-phosphate + Acetaldehyde (R01066, EC 4.1.2.4). Catalysed by deoxyribose-phosphate aldolase: UB51_09995, UB51_18765.
  Deoxyribose <=> 2-Deoxy-D-ribose 5-phosphate. 2-Deoxy-D-ribose 5-phosphate + ADP <=> Deoxyribose + ATP (R02750, EC 2.7.1.15). Catalysed by ribokinase: UB51_13820, UB51_03250, UB51_09120.

[Modules complete in this genome]
  Pentose phosphate pathway (Pentose phosphate cycle) (M00004)
  PRPP biosynthesis, ribose-5P => PRPP (M00005)
  Pentose phosphate pathway, oxidative phase, glucose-6P => ribulose-5P (M00006)
  Pentose phosphate pathway, non-oxidative phase, fructose-6P => ribose-5P (M00007)
